One subsystem of The Consensus Genome-Scale Metabolic Model of Yeast (hongzhonglu/digital_cell_course), a genome-scale metabolic model of Saccharomyces cerevisiae S288C: 10 reactions and 14 genes.

1. acetyl-CoA synthetase, EC 6.2.1.1
   acetate + ATP + CoA => acetyl-CoA + AMP + diphosphate  (cytoplasm)
   Genes: ACS1 [YAL054C] or ACS2 [YLR153C]
   Evidence: PMID 8910545

2. acetyl-CoA synthetase nuclear, EC 6.2.1.1
   acetate + ATP + CoA => acetyl-CoA + AMP + diphosphate  (nucleus)
   Genes: ACS2 [YLR153C]
   Evidence: PMID 16857587

3. aldehyde dehydrogenase (acetylaldehyde, NADP), EC 1.2.1.5
   acetaldehyde + H2O + NADP(+) => acetate + 2 H+ + NADPH  (mitochondrion)
   Genes: ALD5 [YER073W] or ALD4 [YOR374W]
   Evidence: PMID 15256563

4. hydroxyacylglutathione hydrolase, EC 3.1.2.6
   (R)-S-lactoylglutathione + H2O => (R)-lactate + glutathione + H+  (cytoplasm)
   Genes: GLO2 [YDR272W]

5. L-lactaldehyde:NADP+ 1-oxidoreductase, EC 1.1.1.-, 1.1.1.21, 1.1.1.265, 1.1.1.283
   H+ + methylglyoxal + NADPH => (S)-lactaldehyde + NADP(+)  (cytoplasm)
   Genes: GRE3 [YHR104W] or GRE2 [YOL151W]
   Evidence: PMID 12722185

6. lactaldehyde dehydrogenase
   (S)-lactaldehyde + H2O + NAD => (S)-lactate + 2 H+ + NADH  (cytoplasm)
   Genes: GRE2 [YOL151W]
   Evidence: PMID 3908097

7. malic enzyme (NADP), EC 1.1.1.38
   (S)-malate + NADP(+) => CO2 + NADPH + pyruvate  (mitochondrion)
   Genes: MAE1 [YKL029C]
   Evidence: PMID 9603875, 15491864, 22851014

8. (R)-2-hydroxyglutarate:pyruvate oxidoreductase, EC 1.1.99.40
   pyruvate + 2-hydroxyglutarate => (R)-lactate + 2-oxoglutarate  (mitochondrion)
   Genes: DLD2 [YDL178W] or DLD3 [YEL071W]

9. homocitrate synthase, EC 2.3.3.14
   2-oxoglutarate + acetyl-CoA + H2O => CoA + H+ + homocitrate  (mitochondrion)
   Genes: LYS21 [YDL131W] or LYS20 [YDL182W]
   Note: MetaNetX ID curated (PR #220)

10. pyruvate carboxylase, EC 6.4.1.1
   ATP + bicarbonate + pyruvate => ADP + H+ + oxaloacetate + phosphate  (cytoplasm)
   Genes: PYC2 [YBR218C] or PYC1 [YGL062W]

Subsystem: Pyruvate metabolism